# Selenocompound metabolism - Butyrate-producing bacterium SM4/1
KEGG pathway bprm00450
Organism: Butyrate-producing bacterium SM4/1 (Prokaryotes > Bacteria > Clostridia > unclassified Eubacteriales)
The steps and any description are KEGG's general ones. This genome's genes are matched to them by orthology.
Only part of this genome's gene assignments is listed here.
Class: Metabolism > Metabolism of other amino acids

Reactions:
- Hydrogen selenide => Selenophosphoric acid. ATP + Hydrogen selenide + H2O <=> AMP + Selenophosphoric acid + Orthophosphate (R03595, EC 2.7.9.3). Catalysed by selenide, water dikinase: CL3_12880.
- Selenohomocysteine => L-Selenomethionine. Selenohomocysteine + 5-Methyltetrahydropteroyltri-L-glutamate <=> L-Selenomethionine + Tetrahydropteroyltri-L-glutamate (R09365, EC 2.1.1.13). Catalysed by 5-methyltetrahydrofolate--homocysteine methyltransferase: CL3_34960.
- Selenite => Hydrogen selenide. Hydrogen selenide + 3 NADP+ + 3 H2O <=> Selenite + 3 NADPH + 5 H+ (R03596, EC 1.8.1.9). Catalysed by thioredoxin reductase (NADPH): CL3_17630.
- Methylselenic acid => Methaneselenol. 2 NADPH + 2 H+ + Methylselenic acid <=> 2 NADP+ + 2 H2O + Methaneselenol (R09372, EC 1.8.1.9). Catalysed by thioredoxin reductase (NADPH): CL3_17630.
